AGORA2 Salmonella enterica subsp enterica serovar Heidelberg str CFSAN00322: Heme synthesis
Organism: Salmonella enterica subsp enterica serovar Heidelberg str CFSAN00322
9 reactions and 8 genes.

- Fe2+ + Protoporphyrin => 2 H+ + Protoheme in the cytosol. Ferrochelatase, Cytosol, encoded by CFSAN00322_RS31970. MetaNetX MNXR70157.
- Farnesyl diphosphate + H2O + Protoheme => Heme O + Diphosphate in the cytosol. Heme O synthase (EC 2.5.1.-), encoded by CFSAN00322_RS43770. MetaNetX MNXR83103.
- L-Glutamate 1-semialdehyde <=> 5-Amino-4-oxopentanoate in the cytosol. glutamate-1-semialdehyde aminotransferase (EC 5.4.3.8), encoded by CFSAN00322_RS38180. MetaNetX MNXR2422.
- 2 5-Amino-4-oxopentanoate => 2 H2O + H+ + Porphobilinogen in the cytosol. Porphobilinogen Synthase (EC 4.2.1.24), encoded by CFSAN00322_RS44105. Rhea 24067; KEGG R00036; MetaNetX MNXR103095.
- H2O + 4 Porphobilinogen => Hydroxymethylbilane + 4 Ammonium in the cytosol. Hydroxymethylbilane Synthase (EC 2.5.1.61, 4.3.1.8), encoded by CFSAN00322_RS24635. Rhea 13188; KEGG R00084; MetaNetX MNXR100658.
- Hydroxymethylbilane => H2O + Uroporphyrinogen III in the cytosol. Uroporphyrinogen-Iii Synthase (EC 4.2.1.75), encoded by CFSAN00322_RS24640. KEGG R03165; MetaNetX MNXR105139.
- 4 H+ + Uroporphyrinogen III => 4 CO2 + Coproporphyrinogen III in the cytosol. Uroporphyrinogen Decarboxylase (Uroporphyrinogen Iii) (EC 4.1.1.37), encoded by CFSAN00322_RS26120. KEGG R03197; MetaNetX MNXR105140.
- Coproporphyrinogen III + 2 H+ + O2 => 2 CO2 + 2 H2O + Protoporphyrinogen IX in the cytosol. Coproporphyrinogen Oxidase (O2 Required) (EC 1.3.3.3), encoded by CFSAN00322_RS34590. Rhea 18260; KEGG R03220; MetaNetX MNXR96880.
- UroporphyrinogenI + 4 H+ => 4 CO2 + Coproporphyrinogen I in the cytosol. uroporphyrinogen decarboxylase (uroporphyrinogen I) (EC 4.1.1.37), encoded by CFSAN00322_RS26120. MetaNetX MNXR5289.

Genes: CFSAN00322_RS34590, CFSAN00322_RS31970, CFSAN00322_RS38180, CFSAN00322_RS43770, CFSAN00322_RS24635, CFSAN00322_RS44105, CFSAN00322_RS24640, CFSAN00322_RS26120